EMBL GEMs Parapedobacter koreensis Jip14: genome-scale metabolic model of Parapedobacter koreensis Jip14
Built automatically with CarveMe from the RefSeq genome (Machado et al. 2018, PMID 30192979).

The model has 1704 reactions, 1228 metabolites and 747 genes. Metabolites by compartment: cytosol 834, periplasm 220, extracellular space 174.
The model file names no subsystems; reactions are grouped by the subsystem or pathway that their identifiers have in BiGG, VMH, KEGG or MetaCyc, so a group may be only a fragment of its pathway.

Subsystems (reactions, genes):
- Exchange and demand reactions: 173, 0
- Transport, Inner Membrane: 119, 45
- Glycerophospholipid metabolism: 113, 17
- Cofactor and Prosthetic Group Biosynthesis: 109, 100
- Alternate Carbon Metabolism: 103, 86
- Cell Envelope Biosynthesis: 103, 37
- Nucleotide Salvage Pathway: 99, 47
- Transport, Outer Membrane Porin: 85, 4
- Lipopolysaccharide Biosynthesis / Recycling: 69, 27
- Transport: 58, 33
- Membrane Lipid Metabolism: 43, 23
- Transport, extracellular: 39, 31
- Inorganic Ion Transport and Metabolism: 33, 17
- Murein Recycling: 24, 13
- Purine and Pyrimidine Biosynthesis: 23, 22
- Arginine and proline metabolism: 22, 22
- Valine, leucine, and isoleucine metabolism: 21, 17
- Glycolysis / Gluconeogenesis: 21, 29
- Oxidative Phosphorylation: 21, 25
- Tyrosine, Tryptophan, and Phenylalanine Metabolism: 20, 27
- Transport, Outer Membrane: 19, 9
- Methionine Metabolism: 18, 15
- Reactions with no subsystem: 18, 14
- Lysine metabolism: 16, 9
- Citric Acid Cycle: 13, 14
- Cysteine Metabolism: 12, 17
- Folate Metabolism: 12, 10
- Threonine and Lysine Metabolism: 12, 16
- Histidine metabolism: 12, 12
- Amino acids and related molecules: 12, 10
- Murein Biosynthesis: 12, 7
- Nitrogen metabolism: 11, 5
- Pentose phosphate pathway: 11, 15
- Pyruvate metabolism: 9, 6
- Vitamins and Cofactor Biosynthesis: 9, 7
- Glycine and Serine Metabolism: 9, 13
- 4 hydroxyphenylacetate catabolism: 8, 5
- Alanine and Aspartate Metabolism: 8, 12
- Lipids: 7, 7
- Tyrosine metabolism: 6, 5
- Methylglyoxal Metabolism: 6, 7
- Sulfur metabolism: 6, 4
- Xylan Metabolism: 6, 4
- Glutamate metabolism: 6, 7
- Anaplerotic Reactions: 6, 8
- NAD Metabolism: 6, 4
- Energy Metabolism: 5, 4
- Valine, leucine and isoleucine degradation: 5, 2
- Lysine biosynthesis: 4, 3
- Amino Acid Metabolism: 4, 3
- Pyrimidine metabolism: 4, 3
- Carbohydrates and related molecules: 4, 2
- Central Metabolism: 4, 9
- Glycine, serine, alanine, and threonine metabolism: 4, 4
- Aromatic Acid Breakdown: 3, 4
- Riboflavin metabolism: 3, 3
- Butanoate metabolism: 3, 3
- Glyoxylate Metabolism: 3, 3
- Fatty acid synthesis: 3, 2
- Fatty Acid Degradation: 2, 4
- Propanoate metabolism: 2, 2
- Nucleotides and nucleic acids: 2, 4
- Nucleotide Metabolism: 2, 2
- Nucleotides: 2, 3
- TCA cycle: 2, 3
- Redox Metabolism: 2, 2
- Purine metabolism: 2, 1
- Alternate Carbon and Nitrogen source, Amines and Polyamines Metabolism: 2, 1
- Starch and sucrose metabolism: 2, 3
- Membrane bioenergetics: 2, 1
- Folate biosynthesis: 2, 3
- Putative Transporters: 2, 0
- Galactose metabolism: 2, 1
- Glucan Metabolism: 2, 2
- Glutathione metabolism: 2, 2
- Laminarine Metabolism: 2, 2
- Sugar Metabolism: 2, 1
- Biomass and maintenance functions: 2, 3
- Gluconeogenesis: 2, 1
- Respiration: 2, 1
- Pentose and glucuronate interconversions: 2, 1
- Fructose and mannose metabolism: 2, 2
- Carbohydrate Metabolism: 1, 1
- Pyruvate Met: 1, 1
- Coenzymes and prosthetic groups: 1, 1
- IMP Biosynthesis: 1, 2
- Stickland Reaction: 1, 1
- Glycerolipid metabolism: 1, 2
- Phenylalanine, tyrosine and tryptophan biosynthesis: 1, 2
- Other function: 1, 1
- Transport, ABC system: 1, 0
- UTP/CTP de novo Synthesis: 1, 1
- Tetrahydrobiopterin: 1, 1
- Aromatic Compounds Degradation, B Ketoadipate pathway: 1, 1
- Fatty acid activation: 1, 1
- Iron uptake and metabolism: 1, 0
- Glycolysis: 1, 2
- Glycine, serine and threonine metabolism: 1, 0
- One carbon pool by folate: 1, 2
- Membrane Metabolism: 1, 0
- Other Amino Acid Metabolism: 1, 1
- Fatty acid elongation: 1, 2
- Channel-type facilitator: 1, 6
- Respiratory chain: 1, 1
- Terpenoid backbone biosynthesis: 1, 1
- Inositol phosphate metabolism: 1, 1
- 1 2 Propanediol Catabolism: 1, 1
- Inositol Metabolism: 1, 1
- Nicotinate and nicotinamide metabolism: 1, 1
- Other: 1, 0
- Nitrite metabolism: 1, 1
- Arabinogalactan biosynthesis: 1, 1
- Homogentisate Pathway: 1, 1
- Vitamin B6 metabolism: 1, 2
- Pyridoxine Metabolism: 1, 1
- Raffinose Metabolism: 1, 1
- Alternate Carbon source: 1, 0
- Secondary transporters: 1, 0
- Glycogen and sucrose metabolism: 1, 1
- Oxidoreduction of electron transfer metabolites: 1, 1
- Cofactor and Prosthetic Group Metabolism: 1, 3
- Thiamine metabolism: 1, 1
- Tryptophan metabolism: 1, 1

Biomass reaction Biomass reaction: 0.000215957 10-Formyltetrahydrofolate + 0.497466 L-Alanine + 0.000215957 S-Adenosyl-L-methionine + 0.286451 L-Arginine + 0.233442 L-Asparagine + 0.233442 L-Aspartate + 52.4155 ATP + 0.00504062 Calcium + 0.00504062 Chloride + 0.000557809 Coenzyme A + 9.68419e-05 Co2+ + 0.129292 CTP + 0.000686609 Cu2+ + 0.0886878 L-Cysteine + 0.0253397 DATP + 0.0261638 DCTP + 0.0261638 DGTP + 0.0253397 DTTP + 0.000215957 Flavin adenine dinucleotide oxidized + 0.00650293 Fe2+ + 0.00756142 Fe3+ + 0.254849 L-Glutamine + 0.254849 L-Glutamate + 0.59329 Glycine + 0.208303 GTP + 47.0666 H2O + 0.0917461 L-Histidine + 0.281354 L-Isoleucine + 0.189029 Potassium + 0.436303 L-Leucine + 0.332324 L-Lysine + 0.148832 L-Methionine + 0.00840103 Magnesium + 0.000215957 5,10-Methylenetetrahydrofolate + 0.000669178 Mn2+ + 9.68419e-05 Menaquinol 8 + 0.00177318 Nicotinamide adenine dinucleotide + 0.000432883 Nicotinamide adenine dinucleotide phosphate + 0.179414 L-Phenylalanine + 0.214074 L-Proline + 0.000215957 Pyridoxal 5'-phosphate + 0.000215957 Riboflavin + 0.208977 L-Serine + 0.004201 Sulfate + 0.000215957 5,6,7,8-Tetrahydrofolate + 0.000215957 Thiamine diphosphate + 0.245675 L-Threonine + 0.0550478 L-Tryptophan + 0.133541 L-Tyrosine + 0.0968419 Undecaprenyl-diphospho-N-acetylmuramoyl-(N-acetylglucosamine)-L-ala-D-glu-meso-2,6-diaminopimeloyl-D-ala-D-ala + 0.139553 UTP + 0.409798 L-Valine + 0.000330231 Zinc => 52.2462 ADP + 52.2462 H+ + 52.242 Phosphate + 0.749462 Diphosphate